CH (cumbof/muODE): L-lysine biosynthesis II
Organism: an organism or community that the file does not name
10 reactions and 11 genes.

reaction | equation | compartment | EC | gene rule | PMID
rxn00337_c0: ATP:L-aspartate 4-phosphotransferase | ATP + L-Aspartate <-> ADP + 4-Phospho-L-aspartate | cytosol | 2.7.2.4 | CP036523_1_1216 or CP036523_1_1374 | -
rxn01643_c0: L-Aspartate-4-semialdehyde:NADP+ oxidoreductase (phosphorylating) | Phosphate + NADP + L-Aspartate4-semialdehyde <-> H+ + NADPH + 4-Phospho-L-aspartate | cytosol | 1.2.1.11 | CP036523_1_503 | -
rxn01644_c0: L-Aspartate-4-semialdehyde hydro-lyase (adding pyruvate and cyclizing) | Pyruvate + L-Aspartate4-semialdehyde -> H2O + H+ + (2S,4S)-4-Hydroxy-2,3,4,5-tetrahydrodipicolinate | cytosol | 4.3.3.7 | CP036523_1_502 | -
rxn02928_c0: 2,3,4,5-Tetrahydrodipicolinate:NAD+ oxidoreductase | H+ + NADH + (2S,4S)-4-Hydroxy-2,3,4,5-tetrahydrodipicolinate -> H2O + NAD + tetrahydrodipicolinate | cytosol | 1.17.1.8 | CP036523_1_499 or CP036523_1_501 | -
rxn02929_c0: 2,3,4,5-Tetrahydrodipicolinate:NADP+ oxidoreductase | H+ + NADPH + (2S,4S)-4-Hydroxy-2,3,4,5-tetrahydrodipicolinate -> H2O + NADP + tetrahydrodipicolinate | cytosol | 1.17.1.8 | CP036523_1_499 or CP036523_1_501 | -
rxn01972_c0: N6-Acetyl-LL-2,6-diaminoheptanedioate amidohydrolase | H2O + N-acetyl-LL-2,6-diaminopimelate -> Acetate + LL-2,6-Diaminopimelate | cytosol | 3.5.1.47 | CP036523_1_505 or CP036523_1_506 | -
rxn01974_c0: LL-2,6-Diaminoheptanedioate 2-epimerase | LL-2,6-Diaminopimelate <-> meso-2,6-Diaminopimelate | cytosol | 5.1.1.7 | CP036523_1_762 | -
rxn00313_c0: meso-2,6-diaminoheptanedioate carboxy-lyase (L-lysine-forming) | H+ + meso-2,6-Diaminopimelate -> CO2 + L-Lysine | cytosol | 4.1.1.20 | CP036523_1_1215 | -
rxn03086_c0: Acetyl-L,L-diaminopimelate aminotransferase | 2-Oxoglutarate + N-acetyl-LL-2,6-diaminopimelate <-> L-Glutamate + L-2-Acetamido-6-oxopimelate | cytosol | 2.6.1.- | - | -
rxn03030_c0: Acetyl-CoA:L-2,3,4,5-tetrahydrodipicolinate N2-acetyltransferase | CoA + L-2-Acetamido-6-oxopimelate -> H2O + Acetyl-CoA + tetrahydrodipicolinate | cytosol | 2.3.1.89 | CP036523_1_500 | -

Genes: CP036523_1_1215, CP036523_1_1216, CP036523_1_1374, CP036523_1_503, CP036523_1_502, CP036523_1_505, CP036523_1_506, CP036523_1_762, CP036523_1_499, CP036523_1_501, CP036523_1_500